sucrose degradation II (sucrose synthase) in an organism or community that the file does not name
Subsystem of output (mishakula-group/BioEMMA_article), a genome-scale metabolic model of an organism or community that the file does not name. It holds 14 reactions and 8 genes.

1. UTP:alpha-D-glucose-1-phosphate uridylyltransferase, EC 2.7.7.64, 2.7.7.9
   UTP + Glucose-1-phosphate ⇌ PPi + UDP-glucose  (cytosol)
   Genes: BJKHBEAE_01510 or BJKHBEAE_03274

2. ATP:D-fructose 6-phosphotransferase, EC 2.7.1.1, 2.7.1.2
   ATP + D-Fructose → H+ + ADP + D-fructose-6-phosphate  (cytosol)
   Genes: BJKHBEAE_00916

3. D-glucose-6-phosphate aldose-ketose-isomerase, EC 5.3.1.9
   D-glucose-6-phosphate ⇌ D-fructose-6-phosphate  (cytosol)
   Genes: BJKHBEAE_00894 or BJKHBEAE_01707

4. beta-D-Glucose 6-phosphate ketol-isomerase, EC 5.3.1.9
   beta-D-Glucose 6-phosphate ⇌ D-fructose-6-phosphate  (cytosol)
   Genes: BJKHBEAE_00894 or BJKHBEAE_01707

5. alpha-D-Glucose 1-phosphate 1,6-phosphomutase, EC 5.4.2.2
   Glucose-1-phosphate ⇌ D-glucose-6-phosphate  (cytosol)
   Genes: BJKHBEAE_03280 or BJKHBEAE_03732

6. alpha-D-Glucose 6-phosphate ketol-isomerase, EC 5.3.1.9
   D-glucose-6-phosphate ⇌ beta-D-Glucose 6-phosphate  (cytosol)
   Genes: BJKHBEAE_00894 or BJKHBEAE_01707

7. alpha-D-glucose 1,6-phosphomutase, EC 5.4.2.2
   Glucose-1-phosphate ⇌ beta-D-Glucose 6-phosphate  (cytosol)
   Genes: BJKHBEAE_03280 or BJKHBEAE_03732

8. D-Ribose 1,5-phosphomutase, EC 5.4.2.2
   Ribose 1-phosphate ⇌ ribose-5-phosphate  (cytosol)
   Genes: BJKHBEAE_02290 or BJKHBEAE_03280 or BJKHBEAE_03732

9. alpha-D-Hexose 1-phosphate 1,6-phosphomutase, EC 5.4.2.2
   alpha-D-Hexose 1-phosphate ⇌ alpha-D-Hexose 6-phosphate  (cytosol)
   Genes: BJKHBEAE_03280 or BJKHBEAE_03732

10. UTP:beta-L-arabinose-1-phosphate uridylyltransferase, EC 2.7.7.64, 2.7.7.9
   UTP + beta-L-Arabinose 1-phosphate ⇌ PPi + UDP-L-arabinose  (cytosol)
   Genes: BJKHBEAE_01510 or BJKHBEAE_03274

11. ATP:D-fructose 6-phosphotransferase, EC 2.7.1.1, 2.7.1.2
   ATP + D-Fructose → H+ + ADP + 6-O-phosphonato-beta-D-fructofuranose  (cytosol)
   Genes: BJKHBEAE_00916

12. alpha-D-Glucose 6-phosphate ketol-isomerase, EC 5.3.1.9
   6-O-phosphonato-alpha-D-glucopyranose ⇌ 6-O-phosphonato-beta-D-fructofuranose  (cytosol)
   Genes: BJKHBEAE_00894 or BJKHBEAE_01707

13. D-Ribose 1,5-phosphomutase, EC 5.4.2.2
   Ribose 1-phosphate ⇌ alpha-D-Ribose 5-phosphate  (cytosol)
   Genes: BJKHBEAE_02290 or BJKHBEAE_03280 or BJKHBEAE_03732

14. ATP:D-fructose 6-phosphotransferase, EC 2.7.1.1, 2.7.1.2
   ATP + FRUCTOSE → H+ + ADP + 6-O-phosphonato-beta-D-fructofuranose  (cytosol)
   Genes: BJKHBEAE_00916

Genes: BJKHBEAE_01510, BJKHBEAE_03274, BJKHBEAE_00916, BJKHBEAE_00894, BJKHBEAE_01707, BJKHBEAE_03280, BJKHBEAE_03732, BJKHBEAE_02290